Cardiolipin Biosynthesis CL(i-14:0/i-15:0/i-18:0/18:2(9Z,11Z)) (SMP0062837, PW063793)

Organism: Homo sapiens
Category: Disease

Summary:
Cardiolipin (CL) is an important component of the inner mitochondrial membrane where it constitutes about 20% of the total lipid composition. It is essential for the optimal function of numerous enzymes that are involved in mitochondrial energy metabolism. (Wikipedia) Cardiolipin biosynthesis occurs mainly in the mitochondria, but there also exists an alternative synthesis route for CDP-diacylglycerol that takes place in the endoplasmic reticulum. This second route may supplement this pathway. All membrane-localized enzymes are coloured dark green in the image. First, dihydroxyacetone phosphate (or glycerone phosphate) from glycolysis is used by the cytosolic enzyme glycerol-3-phosphate dehydrogenase [NAD(+)] to synthesize sn-glycerol 3-phosphate. Second, the mitochondrial outer membrane enzyme glycerol-3-phosphate acyltransferase esterifies an acyl-group to the sn-1 position of sn-glycerol 3-phosphate to form 1-acyl-sn-glycerol 3-phosphate (lysophosphatidic acid or LPA). Third, the enzyme 1-acyl-sn-glycerol-3-phosphate acyltransferase converts LPA into phosphatidic acid (PA or 1,2-diacyl-sn-glycerol 3-phosphate) by esterifying an acyl-group to the sn-2 position of the glycerol backbone. PA is then transferred to the inner mitochondrial membrane to continue cardiolipin synthesis. Fourth, magnesium-dependent phosphatidate cytidylyltransferase catalyzes the conversion of PA into CDP-diacylglycerol. Fifth, CDP-diacylglycerol--glycerol-3-phosphate 3-phosphatidyltransferase synthesizes phosphatidylglycerophosphate (PGP). Sixth, phosphatidylglycerophosphatase and protein-tyrosine phosphatase dephosphorylates PGP to form phosphatidylglycerol (PG). Last, cardiolipin synthase catalyzes the synthesis of cardiolipin by transferring a phosphatidyl group from a second CDP-diacylglycerol to PG. It requires a divalent metal cation cofactor. Newly synthesized cardiolipins undergo remodeling, a process carried out by the enzyme tafazzin. A mutated tafazzin gene disrupts this post-synthetic remodeling and causes Barth syndrome (BTHS), an X-linked human disease (PMID: 16973164). BTHS patients seem to lack acyl specificity and consequently, many potential cardiolipin species can exist (PMID: 16226238).

Proteins:
Phosphatidate cytidylyltransferase 2 (CDS2, O95674); Cardiolipin synthase (CRLS1, Q9UJA2); CDP-diacylglycerol--glycerol-3-phosphate 3-phosphatidyltransferase, mitochondrial (PGS1, Q32NB8); Glycerol-3-phosphate acyltransferase 1, mitochondrial (GPAM, Q9HCL2); Glycerol-3-phosphate dehydrogenase [NAD(+)], cytoplasmic (GPD1, P21695); Phosphatidylglycerophosphatase and protein-tyrosine phosphatase 1 (PTPMT1, Q8WUK0); 1-acyl-sn-glycerol-3-phosphate acyltransferase epsilon (AGPAT5, Q9NUQ2)

Metabolites:
CDP-DG(i-14:0/i-15:0); CDP-DG(i-18:0/18:2(9Z,11Z)); CL(i-14:0/i-15:0/i-18:0/18:2(9Z,11Z)); Coenzyme A; Cytidine monophosphate; Cytidine triphosphate; Dihydroxyacetone phosphate; Glycerol 3-phosphate; Hydrogen Ion; Isopentadecanoyl-CoA; Isotetradecanoyl-CoA; LPA(i-14:0/0:0); NAD; NADH; PA(i-14:0/i-15:0); PG(i-14:0/i-15:0); PGP(i-14:0/i-15:0); Phosphate; Pyrophosphate; Water

Steps:
1. NADH + Dihydroxyacetone phosphate + Hydrogen Ion => NAD + Glycerol 3-phosphate; catalyst: Glycerol-3-phosphate dehydrogenase [NAD(+)], cytoplasmic (GPD1)
2. Isotetradecanoyl-CoA + Glycerol 3-phosphate => Coenzyme A + LPA(i-14:0/0:0); catalyst: Glycerol-3-phosphate acyltransferase 1, mitochondrial (GPAM)
3. LPA(i-14:0/0:0) + Isopentadecanoyl-CoA => Coenzyme A + PA(i-14:0/i-15:0); catalyst: 1-acyl-sn-glycerol-3-phosphate acyltransferase epsilon (AGPAT5)
4. Cytidine triphosphate + PA(i-14:0/i-15:0) => CDP-DG(i-14:0/i-15:0) + Pyrophosphate; catalyst: Phosphatidate cytidylyltransferase 2 (CDS2); EC 2.7.7.41
5. CDP-DG(i-14:0/i-15:0) + Glycerol 3-phosphate => PGP(i-14:0/i-15:0) + Cytidine monophosphate; catalyst: CDP-diacylglycerol--glycerol-3-phosphate 3-phosphatidyltransferase, mitochondrial (PGS1); EC 2.7.8.5
6. PGP(i-14:0/i-15:0) + Water => PG(i-14:0/i-15:0) + Phosphate; catalyst: Phosphatidylglycerophosphatase and protein-tyrosine phosphatase 1 (PTPMT1)
7. PG(i-14:0/i-15:0) + CDP-DG(i-18:0/18:2(9Z,11Z)) => Cytidine monophosphate + CL(i-14:0/i-15:0/i-18:0/18:2(9Z,11Z)); catalyst: Cardiolipin synthase (CRLS1)

Linked pathways:
Glycolysis via Dihydroxyacetone phosphate

References:
PMID 16678169, PMID 21173190, PMID 22409430, PMID 18238778, PMID 16460752, PMID 24549054, PMID 7772607, PMID 14702039, PMID 17974005